One subsystem of AGORA2 Staphylococcus aureus M0646, a genome-scale metabolic model of Staphylococcus aureus M0646, version 2.01: 9 reactions and 7 genes.

1. 6-phospho-beta-galactosidase, EC 3.2.1.85
   H2O + Lactose 6-phosphate <-> 6-Phospho-D-galactose + D-glucose  (cytosol)

2. 6-phospho-beta-galactosidase, EC 3.2.1.85
   H2O + Lactose 6-phosphate <-> 6-Phospho-D-galactose + beta D-glucose  (cytosol)
   Genes: B709_RS06765

3. galactose-6-phosphate isomerase, EC 5.3.1.26
   6-Phospho-D-galactose <-> D-Tagatose 6-phosphate  (cytosol)

4. Galactitol-1-phosphate dehydrogenase, EC 1.1.1.251
   Galactitol 1-phosphate + NAD+ <-> H+ + NADH + D-Tagatose 6-phosphate  (cytosol)
   Genes: B709_RS10515 or B709_RS10465

5. Galactokinase, EC 2.7.1.6
   ATP + D-Galactose -> ADP + D-galactopyranose 1-phosphate + H+  (cytosol)

6. UDPglucose-Hexose-1-Phosphate Uridylyltransferase, EC 2.7.7.12
   D-galactopyranose 1-phosphate + UDPglucose <-> D-Glucose 1-phosphate + UDP-D-galactose(2-)  (cytosol)

7. UTP-Glucose-1-Phosphate Uridylyltransferase, EC 2.7.7.9
   D-Glucose 1-phosphate + H+ + UTP <-> Diphosphate + UDPglucose  (cytosol)
   Genes: B709_RS08260

8. UDPglucose 4-Epimerase, EC 5.1.3.2
   UDPglucose <-> UDP-D-galactose(2-)  (cytosol)
   Genes: B709_RS10045 or B709_RS09870

9. Tagatose-bisphosphate aldolase, EC 4.1.2.40
   D-Tagatose 1,6-biphosphate <-> Dihydroxyacetone phosphate + Glyceraldehyde 3-phosphate  (cytosol)
   Genes: B709_RS06780

Genes: B709_RS06765, B709_RS08260, B709_RS10515, B709_RS10465, B709_RS06780, B709_RS10045, B709_RS09870

Subsystem: Galactose metabolism